A KEGG organism pathway
Organism: Sphingomonas sp. MM-1 (Prokaryotes > Bacteria > Alphaproteobacteria > Sphingomonas)
Derived from the reference map by orthology, which does not show that the pathway is active here.

[Reactions]
* N-Acylsphingosine => Glucosylceramide. UDP-glucose + N-Acylsphingosine <=> UDP + Glucosylceramide (R01497, EC 2.4.1.80). Catalysed by ceramide glucosyltransferase: G432_09210.
* Digalactosylceramide => Galactosylceramide. Digalactosylceramide + H2O <=> Galactosylceramide + D-Galactose (R04019, EC 3.2.1.22). Catalysed by alpha-galactosidase: G432_09655.
* Gangliotriaosylceramide-II3 sulfate => Lactosylceramide sulfate. Gangliotriaosylceramide-II3 sulfate + H2O <=> Lactosylceramide sulfate + N-Acetyl-D-galactosamine (R12963, EC 3.2.1.52). Catalysed by hexosaminidase: G432_02400.
* Globoside => alpha-D-Galactosyl-(1->4)-beta-D-galactosyl-(1->4)-beta-D-glucosyl-(1<->1)-ceramide. alpha-D-Galactosyl-(1->4)-beta-D-galactosyl-(1->4)-beta-D-glucosyl-(1<->1)-ceramide + N-Acetyl-D-galactosamine <=> Globoside + H2O (R04184, EC 3.2.1.52). Catalysed by hexosaminidase: G432_02400.
* alpha-D-Galactosyl-(1->4)-beta-D-galactosyl-(1->4)-beta-D-glucosyl-(1<->1)-ceramide => Lactosylceramide. alpha-D-Galactosyl-(1->4)-beta-D-galactosyl-(1->4)-beta-D-glucosyl-(1<->1)-ceramide + H2O <=> D-Galactose + Lactosylceramide (R03618, EC 3.2.1.22). Catalysed by alpha-galactosidase: G432_09655.
* N-Acetyl-D-galactosaminyl-(N-acetylneuraminyl)-D-galactosyl-D-glucosylceramide => GM3. N-Acetyl-D-galactosaminyl-(N-acetylneuraminyl)-D-galactosyl-D-glucosylceramide + H2O <=> GM3 + N-Acetyl-D-galactosamine (R04586, EC 3.2.1.52). Catalysed by hexosaminidase: G432_02400.
* GA2 => Lactosylceramide. GA2 + H2O <=> Lactosylceramide + N-Acetyl-D-galactosamine (R03492, EC 3.2.1.52). Catalysed by hexosaminidase: G432_02400.

Name of this pathway: Sphingolipid metabolism - Sphingomonas sp. MM-1
KEGG pathway sphm00600
Class: Metabolism > Lipid metabolism
